A KEGG organism pathway
Organism: Escherichia coli O8 IAI1 (commensal) (Prokaryotes > Bacteria > Enterobacteria > Escherichia)
Genes are placed on KEGG's reference pathway by orthology. The organism may not use every step.

Reaction sequence 1:
1. Putrescine => gamma-L-Glutamylputrescine. ATP + L-Glutamate + Putrescine <=> ADP + Orthophosphate + gamma-L-Glutamylputrescine (R07414, EC 6.3.1.11). Catalysed by gamma-glutamylputrescine synthase: puuA (ECIAI1_1322).
2. gamma-L-Glutamylputrescine => gamma-Glutamyl-gamma-aminobutyraldehyde. gamma-L-Glutamylputrescine + H2O + Oxygen <=> gamma-Glutamyl-gamma-aminobutyraldehyde + Ammonia + Hydrogen peroxide (R07415, EC 1.4.3.-). Catalysed by gamma-glutamylputrescine oxidase: puuB (ECIAI1_1326).
3. gamma-Glutamyl-gamma-aminobutyraldehyde => 4-(L-gamma-Glutamylamino)butanoate. gamma-Glutamyl-gamma-aminobutyraldehyde + NAD+ + H2O <=> 4-(L-gamma-Glutamylamino)butanoate + NADH + H+ (R07417, EC 1.2.1.99). Catalysed by 4-(gamma-glutamylamino)butanal dehydrogenase: puuC (ECIAI1_1325). Alternatively: gamma-Glutamyl-gamma-aminobutyraldehyde + NADP+ + H2O <=> 4-(L-gamma-Glutamylamino)butanoate + NADPH + H+ (R07418, EC 1.2.1.99). Catalysed by 4-(gamma-glutamylamino)butanal dehydrogenase: puuC.
4. 4-(L-gamma-Glutamylamino)butanoate => 4-Aminobutanoate. 4-(L-gamma-Glutamylamino)butanoate + H2O <=> 4-Aminobutanoate + L-Glutamate (R07419, EC 3.5.1.94). Catalysed by gamma-glutamyl-gamma-aminobutyrate hydrolase: puuD (ECIAI1_1323).

Reaction sequence 2:
1. L-Arginine => N2-Succinyl-L-arginine. Succinyl-CoA + L-Arginine <=> CoA + N2-Succinyl-L-arginine (R00832, EC 2.3.1.109). Catalysed by arginine N-succinyltransferase: astA (ECIAI1_1808).
2. N2-Succinyl-L-arginine => N2-Succinyl-L-ornithine. N2-Succinyl-L-arginine + 2 H2O <=> N2-Succinyl-L-ornithine + CO2 + 2 Ammonia (R04189, EC 3.5.3.23). Catalysed by succinylarginine dihydrolase: astB (ECIAI1_1806).
3. N2-Succinyl-L-ornithine => N-Succinyl-L-glutamate 5-semialdehyde. N2-Succinyl-L-ornithine + 2-Oxoglutarate <=> N-Succinyl-L-glutamate 5-semialdehyde + L-Glutamate (R04217, EC 2.6.1.81). Catalysed by succinylornithine aminotransferase: astC (ECIAI1_1809).
4. N-Succinyl-L-glutamate 5-semialdehyde => N-Succinyl-L-glutamate. N-Succinyl-L-glutamate 5-semialdehyde + NAD+ + H2O <=> N-Succinyl-L-glutamate + NADH + H+ (R05049, EC 1.2.1.71). Catalysed by succinylglutamic semialdehyde dehydrogenase: astD (ECIAI1_1807).
5. N-Succinyl-L-glutamate => L-Glutamate. N-Succinyl-L-glutamate + H2O <=> L-Glutamate + Succinate (R00411, EC 3.5.1.96). Catalysed by succinylglutamate desuccinylase: astE (ECIAI1_1805).

Reaction sequence 3:
1. L-Arginine => Agmatine. L-Arginine <=> Agmatine + CO2 (R00566, EC 4.1.1.19). Catalysed by arginine decarboxylase: adiA (ECIAI1_4347); arginine decarboxylase: speA (ECIAI1_3071).
2. Agmatine => Putrescine. Agmatine + H2O <=> Putrescine + Urea (R01157, EC 3.5.3.11). Catalysed by agmatinase: speB (ECIAI1_3069).
3. New starting compound: S-Adenosyl-L-methionine => S-Adenosylmethioninamine. S-Adenosyl-L-methionine + H+ <=> S-Adenosylmethioninamine + CO2 (R00178, EC 4.1.1.50). Catalysed by S-adenosylmethionine decarboxylase: speD (ECIAI1_0118).
4. S-Adenosylmethioninamine + Putrescine => Spermidine. S-Adenosylmethioninamine + Putrescine <=> 5'-Methylthioadenosine + Spermidine (R01920, EC 2.5.1.16). Catalysed by spermidine synthase: speE (ECIAI1_0119).

Reaction sequence 4:
1. L-Glutamate => L-Glutamyl 5-phosphate. ATP + L-Glutamate <=> ADP + L-Glutamyl 5-phosphate (R00239, EC 2.7.2.11). Catalysed by glutamate 5-kinase: proB (ECIAI1_0281).
2. L-Glutamyl 5-phosphate => L-Glutamate 5-semialdehyde. L-Glutamate 5-semialdehyde + Orthophosphate + NADP+ <=> L-Glutamyl 5-phosphate + NADPH + H+ (R03313, EC 1.2.1.41). Catalysed by glutamate-5-semialdehyde dehydrogenase: proA (ECIAI1_0282).
3. L-Glutamate 5-semialdehyde <=> (S)-1-Pyrroline-5-carboxylate. L-Glutamate 5-semialdehyde <=> (S)-1-Pyrroline-5-carboxylate + H2O (R03314). Non-enzymatic.
4. (S)-1-Pyrroline-5-carboxylate <=> L-Proline. L-Proline + NADP+ <=> (S)-1-Pyrroline-5-carboxylate + NADPH + H+ (R01251, EC 1.5.1.2). Catalysed by pyrroline-5-carboxylate reductase: proC (ECIAI1_0386).

Reaction sequence 5:
1. L-Proline => (S)-1-Pyrroline-5-carboxylate. L-Proline + Quinone <=> (S)-1-Pyrroline-5-carboxylate + Hydroquinone (R01253, EC 1.5.5.2). Catalysed by RHH-type transcriptional regulator, proline utilization regulon repressor / proline dehydrogenase / delta 1-pyrroline-5-carboxylate dehydrogenase: putA (ECIAI1_1059).
2. (S)-1-Pyrroline-5-carboxylate <=> L-Glutamate 5-semialdehyde. L-Glutamate 5-semialdehyde <=> (S)-1-Pyrroline-5-carboxylate + H2O (R03314). Non-enzymatic.
3. L-Glutamate 5-semialdehyde => L-Glutamate. L-Glutamate 5-semialdehyde + NADP+ + H2O <=> L-Glutamate + NADPH + H+ (R13148, EC 1.2.1.88). Catalysed by RHH-type transcriptional regulator, proline utilization regulon repressor / proline dehydrogenase / delta 1-pyrroline-5-carboxylate dehydrogenase: putA.

Further reactions:
(S)-1-Pyrroline-5-carboxylate <=> L-Proline. L-Proline + NAD+ <=> (S)-1-Pyrroline-5-carboxylate + NADH + H+ (R01248, EC 1.5.1.2). Catalysed by pyrroline-5-carboxylate reductase: proC.
L-Ornithine => Putrescine. L-Ornithine <=> Putrescine + CO2 (R00670, EC 4.1.1.17). Catalysed by ornithine decarboxylase: speC (ECIAI1_3098), speF (ECIAI1_0669).
4-Aminobutyraldehyde => 4-Aminobutanoate. 4-Aminobutyraldehyde + NAD+ + H2O <=> 4-Aminobutanoate + NADH + H+ (R02549, EC 1.2.1.19). Catalysed by aminobutyraldehyde dehydrogenase: ydcW (ECIAI1_1440).
Putrescine => N-Acetylputrescine. Acetyl-CoA + Putrescine <=> CoA + N-Acetylputrescine (R01154, EC 2.3.1.57). Catalysed by diamine N-acetyltransferase: speG (ECIAI1_1634).
Putrescine => 4-Aminobutyraldehyde. Putrescine + 2-Oxoglutarate <=> 4-Aminobutyraldehyde + L-Glutamate (R01155, EC 2.6.1.82). Catalysed by putrescine aminotransferase: ygjG (ECIAI1_3220).
Creatinine => N-Methylhydantoin. Creatinine + H2O <=> N-Methylhydantoin + Ammonia (R02922, EC 3.5.4.21). Catalysed by cytosine/creatinine deaminase: codA (ECIAI1_0339).
L-Glutamate 5-semialdehyde => L-Glutamate. L-Glutamate 5-semialdehyde + NAD+ + H2O <=> L-Glutamate + NADH + H+ (R00245, EC 1.2.1.88). Catalysed by RHH-type transcriptional regulator, proline utilization regulon repressor / proline dehydrogenase / delta 1-pyrroline-5-carboxylate dehydrogenase: putA.
(S)-1-Pyrroline-5-carboxylate => L-Glutamate. (S)-1-Pyrroline-5-carboxylate + NAD+ + 2 H2O <=> L-Glutamate + NADH + H+ (R00707, EC 1.2.1.88). Catalysed by RHH-type transcriptional regulator, proline utilization regulon repressor / proline dehydrogenase / delta 1-pyrroline-5-carboxylate dehydrogenase: putA.
L-1-Pyrroline-3-hydroxy-5-carboxylate => Hydroxyproline. Hydroxyproline + NAD+ <=> L-1-Pyrroline-3-hydroxy-5-carboxylate + NADH + H+ (R03291, EC 1.5.1.2). Catalysed by pyrroline-5-carboxylate reductase: proC.
L-1-Pyrroline-3-hydroxy-5-carboxylate => Hydroxyproline. Hydroxyproline + NADP+ <=> L-1-Pyrroline-3-hydroxy-5-carboxylate + NADPH + H+ (R03293, EC 1.5.1.2). Catalysed by pyrroline-5-carboxylate reductase: proC.
L-4-Hydroxyglutamate semialdehyde => L-erythro-4-Hydroxyglutamate. L-erythro-4-Hydroxyglutamate + NADH + H+ <=> L-4-Hydroxyglutamate semialdehyde + NAD+ + H2O (R05051, EC 1.2.1.88). Catalysed by RHH-type transcriptional regulator, proline utilization regulon repressor / proline dehydrogenase / delta 1-pyrroline-5-carboxylate dehydrogenase: putA.
L-erythro-4-Hydroxyglutamate => (4R)-4-Hydroxy-2-oxoglutarate. L-erythro-4-Hydroxyglutamate + 2-Oxoglutarate <=> (4R)-4-Hydroxy-2-oxoglutarate + L-Glutamate (R05052, EC 2.6.1.1). Catalysed by aspartate aminotransferase: aspC (ECIAI1_0969).
L-1-Pyrroline-3-hydroxy-5-carboxylate => L-erythro-4-Hydroxyglutamate. L-1-Pyrroline-3-hydroxy-5-carboxylate + NAD+ + 2 H2O <=> L-erythro-4-Hydroxyglutamate + NADH + H+ (R04444, EC 1.2.1.88). Catalysed by RHH-type transcriptional regulator, proline utilization regulon repressor / proline dehydrogenase / delta 1-pyrroline-5-carboxylate dehydrogenase: putA.
L-1-Pyrroline-3-hydroxy-5-carboxylate => L-erythro-4-Hydroxyglutamate. L-1-Pyrroline-3-hydroxy-5-carboxylate + NADP+ + 2 H2O <=> L-erythro-4-Hydroxyglutamate + NADPH + H+ (R04445, EC 1.2.1.88). Catalysed by RHH-type transcriptional regulator, proline utilization regulon repressor / proline dehydrogenase / delta 1-pyrroline-5-carboxylate dehydrogenase: putA.

Compounds on the reference map, across all species:
Peptide; S-Adenosyl-L-methionine; Pyruvate; L-Glutamate; Glyoxylate; L-Arginine; L-Ornithine; Urea; Putrescine; L-Proline; Agmatine; Sarcosine; p-Coumaroyl-CoA; Creatine; Spermidine; 4-Aminobutanoate; Feruloyl-CoA; 5-Aminopentanoate; N-Carbamoylputrescine; L-Aspartate 4-semialdehyde; Nitric oxide; 4-Aminobutyraldehyde; Guanidinoacetate; Spermine; D-Proline; Creatinine; Homocarnosine; 1,3-Diaminopropane; 4-Guanidinobutanoate; N-Carbamoylsarcosine; 5-Amino-2-oxopentanoic acid; S-Adenosylmethioninamine; Hydroxyproline; L-Glutamate 5-semialdehyde; N-Acetyl-L-glutamate 5-semialdehyde; Nopaline; Phosphocreatine; N-Methylhydantoin; 4-Guanidinobutanal; N-Acetylputrescine; 4-Acetamidobutanoate; 4-Guanidinobutanamide; Phosphoguanidinoacetate; L-Glutamyl 5-phosphate; N2-Succinyl-L-arginine; Norspermidine; N2-Succinyl-L-ornithine; 1-Pyrroline-2-carboxylate; 5-Guanidino-2-oxopentanoate; (S)-1-Pyrroline-5-carboxylate; Octopine; L-1-Pyrroline-3-hydroxy-5-carboxylate; trans-3-Hydroxy-L-proline; N-Succinyl-L-glutamate; N-Succinyl-L-glutamate 5-semialdehyde; N(omega)-Hydroxyarginine; N4-Acetylaminobutanal; L-4-Hydroxyglutamate semialdehyde; L-Arginine phosphate; (4R)-4-Hydroxy-2-oxoglutarate; L-erythro-4-Hydroxyglutamate; Feruloylputrescine; gamma-L-Glutamylputrescine; gamma-Glutamyl-gamma-aminobutyraldehyde; 4-(L-gamma-Glutamylamino)butanoate; Carboxyspermidine; Carboxynorspermidine; p-Coumaroylputrescine; cis-3-Hydroxy-L-proline

Name of this pathway: Arginine and proline metabolism - Escherichia coli O8 IAI1 (commensal)
KEGG pathway ecr00330
Class: Metabolism > Amino acid metabolism

Modules complete in this genome:
Polyamine biosynthesis, arginine => agmatine => putrescine => spermidine (M00133)
GABA biosynthesis, prokaryotes, putrescine => GABA (M00136)
Proline biosynthesis, glutamate => proline (M00015)
Arginine succinyltransferase pathway, arginine => glutamate (M00879)
Proline degradation, proline => glutamate (M00970)

Related pathways:
Citrate cycle (TCA cycle); Arginine biosynthesis; Alanine, aspartate and glutamate metabolism; Glycine, serine and threonine metabolism; Cysteine and methionine metabolism; Lysine degradation; beta-Alanine metabolism; D-Amino acid metabolism; Glutathione metabolism; Glyoxylate and dicarboxylate metabolism; Butanoate metabolism; Pantothenate and CoA biosynthesis
